One subsystem of Lachnobacterium_bovis_NK4B19_[LacbovNK4B19_FD]-draft (thh32/MiMiC2), a genome-scale metabolic model of Lachnobacterium bovis NK4B19: 3 reactions and 1 gene.

- Phosphate + Deoxyguanosine ⇌ deoxyribose-1-phosphate + Guanine in the cytosol. Deoxyguanosine:orthophosphate ribosyltransferase (EC 2.4.2.2, 2.4.2.4), encoded by scaffold00002_75116_73878. KEGG R01969; MetaNetX MNXR103346.
- Phosphate + Deoxyuridine ⇌ Uracil + deoxyribose-1-phosphate in the cytosol. deoxyuridine:orthophosphate 2-deoxy-D-ribosyltransferase (EC 2.4.2.2, 2.4.2.4), encoded by scaffold00002_75116_73878. KEGG R02484; MetaNetX MNXR97818.
- Phosphate + Deoxyinosine ⇌ HYXN + deoxyribose-1-phosphate in the cytosol. Deoxyinosine:orthophosphate ribosyltransferase (EC 2.4.2.2, 2.4.2.4), encoded by scaffold00002_75116_73878. KEGG R02748; MetaNetX MNXR103348.

Subsystem: fluoroacetate and fluorothreonine biosynthesis